# Metabolic pathways - Turicibacter faecis (part 3 of 3)
KEGG pathway tfc01100
Organism: Turicibacter faecis (Prokaryotes > Bacteria > other Bacillota > Turicibacter)
Derived from the reference map by orthology, which does not show that the pathway is active here.
Only part of this genome's gene assignments is listed here.

Further reactions
* CMP <=> Cytidine. GTP + Cytidine <=> GDP + CMP (R00517, EC 2.7.1.48). Catalysed by uridine kinase: udk.
* CMP <=> Cytidine. dATP + Cytidine <=> dADP + CMP (R01548). Catalysed by uridine kinase: udk.
* CMP <=> Cytidine. dGTP + Cytidine <=> dGDP + CMP (R02091). Catalysed by uridine kinase: udk.
* CMP <=> Cytidine. dCTP + Cytidine <=> dCDP + CMP (R02371). Catalysed by uridine kinase: udk.
* CMP <=> Cytidine. dUTP + Cytidine <=> dUDP + CMP (R02372). Catalysed by uridine kinase: udk.
* CDP <=> CMP. ATP + CMP <=> ADP + CDP (R00512, EC 2.7.4.25). Catalysed by CMP/dCMP kinase: cmk (T23_14380).
* dUDP <=> dUMP. ATP + dUMP <=> ADP + dUDP (R02098, EC 2.7.4.9). Catalysed by dTMP kinase: tmk.
* dUMP <=> dCMP. dCMP + H2O <=> dUMP + Ammonia (R01663, EC 3.5.4.12). Catalysed by dCMP deaminase: T23_12300.
* dUTP <=> UTP. UTP + Formate <=> dUTP + CO2 + H2O (R11635, EC 1.1.98.6). Catalysed by ribonucleoside-triphosphate reductase (formate): T23_17560.
* CTP <=> dCTP. CTP + Formate <=> dCTP + CO2 + H2O (R11636, EC 1.1.98.6). Catalysed by ribonucleoside-triphosphate reductase (formate): T23_17560.
* L-Serine <=> Dehydroalanine. L-Serine <=> Dehydroalanine + H2O (R00590, EC 4.3.1.17). Catalysed by L-serine dehydratase: sdaB.
* L-Serine <=> 5,10-Methylenetetrahydromethanopterin. L-Serine + 5,6,7,8-Tetrahydromethanopterin <=> 5,10-Methylenetetrahydromethanopterin + Glycine + H2O (R09099, EC 2.1.2.1). Catalysed by glycine hydroxymethyltransferase: glyA.
* alpha-D-Ribose 1-phosphate <=> D-Ribose 5-phosphate (R01057, EC 5.4.2.2, 5.4.2.7). Catalysed by phosphoglucomutase: pgcA; phosphopentomutase: deoB (T23_09170).
* UMP <=> Uridine. UMP + H2O <=> Uridine + Orthophosphate (R00963, EC 3.1.3.5). Catalysed by 5'-nucleotidase: T23_15140; 5'/3'-nucleotidase: surE.
* UMP <=> Uracil. UMP + Diphosphate <=> Uracil + 5-Phospho-alpha-D-ribose 1-diphosphate (R00966, EC 2.4.2.9). Catalysed by uracil phosphoribosyltransferase: upp (T23_18530); pyrimidine operon attenuation protein / uracil phosphoribosyltransferase: pyrR (T23_01270).
* UMP <=> Uridine. UTP + Uridine <=> UDP + UMP (R00967). Catalysed by uridine kinase: udk.
* UMP <=> Uridine. GTP + Uridine <=> GDP + UMP (R00968, EC 2.7.1.48). Catalysed by uridine kinase: udk.
* UMP <=> Uridine. ITP + Uridine <=> IDP + UMP (R00970). Catalysed by uridine kinase: udk.
* UMP <=> Uridine. dGTP + Uridine <=> dGDP + UMP (R01880). Catalysed by uridine kinase: udk.
* UMP <=> Uridine. dTTP + Uridine <=> dTDP + UMP (R02097). Catalysed by uridine kinase: udk.
* UMP <=> Uridine. dCTP + Uridine <=> dCDP + UMP (R02327). Catalysed by uridine kinase: udk.
* UMP <=> Uridine. dUTP + Uridine <=> dUDP + UMP (R02332). Catalysed by uridine kinase: udk.
* Thiamin diphosphate <=> Thiamin monophosphate. Thiamin diphosphate + H2O <=> Thiamin monophosphate + Orthophosphate (R00615, EC 3.6.1.-). Catalysed by ribosome biogenesis GTPase / thiamine phosphate phosphatase: rsgA.
* Thiamin diphosphate <=> Thiamin triphosphate. Thiamin diphosphate + ADP <=> Thiamin triphosphate + AMP (R11319, EC 2.7.4.3). Catalysed by adenylate kinase: adk.
* meso-2,6-Diaminoheptanedioate <=> UDP-N-acetylmuramoyl-L-alanyl-gamma-D-glutamyl-meso-2,6-diaminopimelate. ATP + UDP-N-acetylmuramoyl-L-alanyl-D-glutamate + meso-2,6-Diaminoheptanedioate <=> ADP + Orthophosphate + UDP-N-acetylmuramoyl-L-alanyl-gamma-D-glutamyl-meso-2,6-diaminopimelate (R02788, EC 6.3.2.13). Catalysed by UDP-N-acetylmuramoyl-L-alanyl-D-glutamate--2,6-diaminopimelate ligase: murE_1 (T23_12150), murE_2 (T23_12500).
* UDP-N-acetylmuramoyl-L-alanyl-gamma-D-glutamyl-meso-2,6-diaminopimelate <=> UDP-N-acetylmuramoyl-L-alanyl-D-glutamyl-6-carboxy-L-lysyl-D-alanyl-D-alanine. ATP + UDP-N-acetylmuramoyl-L-alanyl-gamma-D-glutamyl-meso-2,6-diaminopimelate + D-Alanyl-D-alanine <=> ADP + Orthophosphate + UDP-N-acetylmuramoyl-L-alanyl-D-glutamyl-6-carboxy-L-lysyl-D-alanyl-D-alanine (R04617, EC 6.3.2.10). Catalysed by UDP-N-acetylmuramoyl-tripeptide--D-alanyl-D-alanine ligase: T23_01110.
* UDP-N-acetylmuramoyl-L-alanyl-D-glutamyl-6-carboxy-L-lysyl-D-alanyl-D-alanine <=> Undecaprenyl-diphospho-N-acetylmuramoyl-L-alanyl-D-glutamyl-meso-2,6-diaminopimeloyl-D-alanyl-D-alanine. UDP-N-acetylmuramoyl-L-alanyl-D-glutamyl-6-carboxy-L-lysyl-D-alanyl-D-alanine + di-trans,poly-cis-Undecaprenyl phosphate <=> UMP + Undecaprenyl-diphospho-N-acetylmuramoyl-L-alanyl-D-glutamyl-meso-2,6-diaminopimeloyl-D-alanyl-D-alanine (R05630, EC 2.7.8.13). Catalysed by phospho-N-acetylmuramoyl-pentapeptide-transferase: mraY (T23_12490).
* Undecaprenyl-diphospho-N-acetylmuramoyl-L-alanyl-D-glutamyl-meso-2,6-diaminopimeloyl-D-alanyl-D-alanine <=> Undecaprenyl-diphospho-N-acetylmuramoyl-(N-acetylglucosamine)-L-alanyl-D-glutamyl-meso-2,6-diaminopimeloyl-D-alanyl-D-alanine. Undecaprenyl-diphospho-N-acetylmuramoyl-L-alanyl-D-glutamyl-meso-2,6-diaminopimeloyl-D-alanyl-D-alanine + UDP-N-acetyl-alpha-D-glucosamine <=> Undecaprenyl-diphospho-N-acetylmuramoyl-(N-acetylglucosamine)-L-alanyl-D-glutamyl-meso-2,6-diaminopimeloyl-D-alanyl-D-alanine + UDP (R05032, EC 2.4.1.227). Catalysed by UDP-N-acetylglucosamine--N-acetylmuramyl-(pentapeptide) pyrophosphoryl-undecaprenol N-acetylglucosamine transferase: murG (T23_12460).
* Sucrose <=> D-Glucose + D-Fructose. Sucrose + H2O <=> D-Fructose + D-Glucose (R00801, EC 3.2.1.10, 3.2.1.20, 3.2.1.26). Catalysed by oligo-1,6-glucosidase: T23_09270; alpha-glucosidase: T23_09210; beta-fructofuranosidase: T23_04020.
* Cellobiose <=> D-Glucose. Cellobiose + H2O <=> 2 D-Glucose (R00306, EC 3.2.1.21). Catalysed by beta-glucosidase: T23_01610.
* Cellodextrin <=> Cellobiose. Cellodextrin + (n-2) H2O <=> (n-2) D-Glucose + Cellobiose (R02887, EC 3.2.1.21). Catalysed by beta-glucosidase: T23_01610.
* beta-D-Glucoside <=> D-Glucose. beta-D-Glucoside + H2O <=> D-Glucose + ROH (R03527, EC 3.2.1.21). Catalysed by beta-glucosidase: T23_01610.
* Nicotinate D-ribonucleotide <=> Nicotinate. Nicotinate D-ribonucleotide + Diphosphate + ADP + Orthophosphate <=> Nicotinate + 5-Phospho-alpha-D-ribose 1-diphosphate + ATP + H2O + H+ (R01724, EC 6.3.4.21). Catalysed by nicotinate phosphoribosyltransferase: T23_11980.
* Nicotinate D-ribonucleotide <=> Nicotinate D-ribonucleoside. Nicotinate D-ribonucleotide + H2O <=> Nicotinate D-ribonucleoside + Orthophosphate (R03346, EC 3.1.3.5). Catalysed by 5'-nucleotidase: T23_15140; 5'/3'-nucleotidase: surE.
* Nicotinate D-ribonucleoside <=> Nicotinate. Nicotinate D-ribonucleoside + Orthophosphate <=> Nicotinate + alpha-D-Ribose 1-phosphate + H+ (R02295, EC 2.4.2.1). Catalysed by purine-nucleoside phosphorylase: deoD.
* NAD+ <=> NADP+. ATP + NAD+ <=> ADP + NADP+ (R00104, EC 2.7.1.23). Catalysed by NAD+ kinase: nadK (T23_16160).
* dGDP <=> dGTP. dGTP + Pyruvate <=> dGDP + Phosphoenolpyruvate (R01858, EC 2.7.1.40). Catalysed by pyruvate kinase: pyk.
* dGDP <=> dGMP. ATP + dGMP <=> ADP + dGDP (R02090, EC 2.7.4.8). Catalysed by guanylate kinase: gmk.
* dCDP <=> dCMP. ATP + dCMP <=> ADP + dCDP (R01665, EC 2.7.4.25). Catalysed by CMP/dCMP kinase: cmk.
* L-Alanine <=> L-Aspartate. L-Aspartate <=> L-Alanine + CO2 (R00397, EC 4.1.1.12). Catalysed by aspartate 4-decarboxylase: asdA.
* L-Alanine <=> D-Alanine (R00401, EC 5.1.1.1). Catalysed by alanine racemase: alr1 (T23_18760).
* O-Phospho-L-serine <=> L-Cysteine. O-Phospho-L-serine + Hydrogen sulfide <=> L-Cysteine + Orthophosphate (R07274, EC 2.5.1.47). Catalysed by cysteine synthase: T23_05340.
* Thymine <=> Thymidine. Thymidine + Orthophosphate <=> Thymine + 2-Deoxy-D-ribose 1-phosphate (R01570, EC 2.4.2.2). Catalysed by pyrimidine-nucleoside phosphorylase: pyn.
* Thymidine <=> dTMP. ATP + Thymidine <=> ADP + dTMP (R01567, EC 2.7.1.21). Catalysed by thymidine kinase: tdk (T23_19130).
* Thymidine <=> dTMP. dTMP + H2O <=> Thymidine + Orthophosphate (R01569, EC 3.1.3.5). Catalysed by 5'-nucleotidase: T23_15140; 5'/3'-nucleotidase: surE.
* Biotin <=> Biotinyl-5'-AMP. ATP + Biotin <=> Diphosphate + Biotinyl-5'-AMP (R01074, EC 6.3.4.15). Catalysed by BirA family transcriptional regulator, biotin operon repressor / biotin---[acetyl-CoA-carboxylase] ligase: birA (T23_08470).
* Biotinyl-5'-AMP <=> Holo-[carboxylase]. Biotinyl-5'-AMP + Apo-[carboxylase] <=> AMP + Holo-[carboxylase] (R05145, EC 6.3.4.15). Catalysed by BirA family transcriptional regulator, biotin operon repressor / biotin---[acetyl-CoA-carboxylase] ligase: birA.
* Starch <=> Dextrin. Starch <=> Dextrin + Maltose (R02112, EC 3.2.1.1). Catalysed by alpha-amylase: malS (T23_00220).
* Maltodextrin <=> Maltose. Maltodextrin + H2O <=> Maltose (R11262, EC 3.2.1.1). Catalysed by alpha-amylase: malS.
* Maltose <=> D-Glucose. Maltose + H2O <=> 2 D-Glucose (R00028, EC 3.2.1.20). Catalysed by alpha-glucosidase: T23_09210.
* S-Adenosyl-L-homocysteine <=> S-Inosyl-L-homocysteine. S-Adenosyl-L-homocysteine + H2O <=> S-Inosyl-L-homocysteine + Ammonia (R00193, EC 3.5.4.28). Catalysed by 5-methylthioadenosine/S-adenosylhomocysteine deaminase: T23_17720.
* Tetrahydrobiopterin <=> 7,8-Dihydrobiopterin. Tetrahydrobiopterin + NADP+ <=> 7,8-Dihydrobiopterin + NADPH + H+ (R11765, EC 1.5.1.3). Catalysed by dihydrofolate reductase: folA.
* Naringenin <=> Naringenin 7-O-beta-D-glucoside. Naringenin 7-O-beta-D-glucoside + H2O <=> Naringenin + beta-D-Glucose (R13081, EC 3.2.1.21). Catalysed by beta-glucosidase: T23_01610.
* (S)-4-Hydroxymandelonitrile <=> Dhurrin. Dhurrin + H2O <=> (S)-4-Hydroxymandelonitrile + beta-D-Glucose (R10035, EC 3.2.1.21). Catalysed by beta-glucosidase: T23_01610.
* Propanoate <=> Propanoyl phosphate. ATP + Propanoate <=> ADP + Propanoyl phosphate (R01353, EC 2.7.2.1). Catalysed by acetate kinase: ackA.
* D-Tagatose 6-phosphate <=> D-Tagatose 1,6-bisphosphate. D-Tagatose 6-phosphate + ATP <=> D-Tagatose 1,6-bisphosphate + ADP (R03236, EC 2.7.1.11). Catalysed by 6-phosphofructokinase 1: pfkA.
* D-Tagatose 6-phosphate <=> D-Tagatose 1,6-bisphosphate. CTP + D-Tagatose 6-phosphate <=> CDP + D-Tagatose 1,6-bisphosphate (R03237, EC 2.7.1.11). Catalysed by 6-phosphofructokinase 1: pfkA.
* D-Tagatose 6-phosphate <=> D-Tagatose 1,6-bisphosphate. UTP + D-Tagatose 6-phosphate <=> UDP + D-Tagatose 1,6-bisphosphate (R03238, EC 2.7.1.11). Catalysed by 6-phosphofructokinase 1: pfkA.
* D-Tagatose 6-phosphate <=> D-Tagatose 1,6-bisphosphate. ITP + D-Tagatose 6-phosphate <=> IDP + D-Tagatose 1,6-bisphosphate (R03239, EC 2.7.1.11). Catalysed by 6-phosphofructokinase 1: pfkA.
* Putrescine <=> N-Acetylputrescine. Acetyl-CoA + Putrescine <=> CoA + N-Acetylputrescine (R01154, EC 2.3.1.57). Catalysed by diamine N-acetyltransferase: bltD (T23_21010).
* 3,4-Dihydroxymandelaldehyde <=> 3,4-Dihydroxyphenylethyleneglycol. 3,4-Dihydroxyphenylethyleneglycol + NAD+ <=> 3,4-Dihydroxymandelaldehyde + NADH + H+ (R04880, EC 1.1.1.1). Catalysed by acetaldehyde dehydrogenase / alcohol dehydrogenase: adhE1, adhE.
* 3'-Phosphoadenylyl sulfate <=> Adenylyl sulfate. 3'-Phosphoadenylyl sulfate + H2O <=> Adenylyl sulfate + Orthophosphate (R00508, EC 3.1.3.7). Catalysed by bifunctional oligoribonuclease and PAP phosphatase NrnA: T23_15870.
* Lactose <=> alpha-D-Glucose + D-Galactose. Lactose + H2O <=> alpha-D-Glucose + D-Galactose (R01678, EC 3.2.1.23). Catalysed by beta-galactosidase: lacZ (T23_04730).
* Raffinose <=> Sucrose. Raffinose + H2O <=> D-Galactose + Sucrose (R01103, EC 3.2.1.22). Catalysed by alpha-galactosidase: galA_1 (T23_03060), galA_2 (T23_04680).
* Raffinose <=> Melibiose. Raffinose + H2O <=> Melibiose + D-Fructose (R02410, EC 3.2.1.26). Catalysed by beta-fructofuranosidase: T23_04020.
* Melibiose <=> D-Glucose. Melibiose + H2O <=> D-Galactose + D-Glucose (R01101, EC 3.2.1.22). Catalysed by alpha-galactosidase: galA_1, galA_2.
* Stachyose <=> D-Gal alpha 1->6D-Gal alpha 1->6D-Glucose. Stachyose + H2O <=> D-Gal alpha 1->6D-Gal alpha 1->6D-Glucose + D-Fructose (R03635, EC 3.2.1.26). Catalysed by beta-fructofuranosidase: T23_04020.
* D-Gal alpha 1->6D-Gal alpha 1->6D-Glucose <=> D-Galactose. D-Gal alpha 1->6D-Gal alpha 1->6D-Glucose + H2O <=> D-Galactose + Melibiose (R05549, EC 3.2.1.22). Catalysed by alpha-galactosidase: galA_1, galA_2.
* Raffinose <=> Stachyose. Stachyose + H2O <=> Raffinose + D-Galactose (R03634, EC 3.2.1.22). Catalysed by alpha-galactosidase: galA_1, galA_2.
* sn-Glycerol 3-phosphate <=> Glycerone phosphate. sn-Glycerol 3-phosphate + NAD+ <=> Glycerone phosphate + NADH + H+ (R00842, EC 1.1.1.94). Catalysed by glycerol-3-phosphate dehydrogenase (NAD(P)+): gpsA (T23_14350).
* sn-Glycerol 3-phosphate <=> Glycerone phosphate. sn-Glycerol 3-phosphate + NADP+ <=> Glycerone phosphate + NADPH + H+ (R00844, EC 1.1.1.94). Catalysed by glycerol-3-phosphate dehydrogenase (NAD(P)+): gpsA.
* sn-Glycerol 3-phosphate <=> Glycerol. ATP + Glycerol <=> ADP + sn-Glycerol 3-phosphate (R00847, EC 2.7.1.30). Catalysed by glycerol kinase: glpK (T23_04830).
* sn-Glycerol 3-phosphate <=> 1-Acyl-sn-glycerol 3-phosphate. Acyl phosphate + sn-Glycerol 3-phosphate <=> 1-Acyl-sn-glycerol 3-phosphate + Orthophosphate (R12241, EC 2.3.1.275). Catalysed by acyl phosphate:glycerol-3-phosphate acyltransferase: plsY (T23_06200).
* 1,2-Diacyl-sn-glycerol <=> Phosphatidate. ATP + 1,2-Diacyl-sn-glycerol <=> ADP + Phosphatidate (R02240, EC 2.7.1.107). Catalysed by diacylglycerol kinase (ATP): dagK (T23_02290).
* 1,2-Diacyl-sn-glycerol <=> 3-D-Glucosyl-1,2-diacylglycerol. UDP-glucose + 1,2-Diacyl-sn-glycerol <=> UDP + 3-D-Glucosyl-1,2-diacylglycerol (R02689, EC 2.4.1.315). Catalysed by processive 1,2-diacylglycerol beta-glucosyltransferase: ugtP (T23_02180).
* 3-D-Glucosyl-1,2-diacylglycerol <=> Diglucosyldiacylglycerol. 3-D-Glucosyl-1,2-diacylglycerol + UDP-glucose <=> Diglucosyldiacylglycerol + UDP (R04377, EC 2.4.1.315). Catalysed by processive 1,2-diacylglycerol beta-glucosyltransferase: ugtP.
* N-Acetyl-D-glucosamine 6-phosphate <=> D-Glucosamine 6-phosphate. N-Acetyl-D-glucosamine 6-phosphate + H2O <=> D-Glucosamine 6-phosphate + Acetate (R02059, EC 3.5.1.25). Catalysed by N-acetylglucosamine-6-phosphate deacetylase: nagA (T23_03800).
* Taurocholate <=> Cholic acid. Taurocholate + H2O <=> Cholic acid + Taurine (R02797, EC 3.5.1.24). Catalysed by choloylglycine hydrolase: cbaH (T23_03840), T23_04480, cbh (T23_13610).
* Glycocholate <=> Cholic acid. Glycocholate + H2O <=> Cholic acid + Glycine (R05835, EC 3.5.1.24). Catalysed by choloylglycine hydrolase: cbaH, T23_04480, cbh.
* Lactosylceramide <=> Globotriaosylceramide. H2O + Globotriaosylceramide <=> D-Galactose + Lactosylceramide (R05961, EC 3.2.1.22). Catalysed by alpha-galactosidase: galA_1, galA_2.
* CDP-diacylglycerol <=> Phosphatidylglycerophosphate. CDP-diacylglycerol + sn-Glycerol 3-phosphate <=> CMP + Phosphatidylglycerophosphate (R01801, EC 2.7.8.5). Catalysed by CDP-diacylglycerol---glycerol-3-phosphate 3-phosphatidyltransferase: pgsA (T23_06010).
* Phosphatidylglycerophosphate <=> Phosphatidylglycerol. Phosphatidylglycerophosphate + H2O <=> Phosphatidylglycerol + Orthophosphate (R02029, EC 3.1.3.27). Catalysed by phosphatidylglycerophosphatase: T23_11510.
* Cardiolipin <=> Phosphatidylglycerol. 2 Phosphatidylglycerol <=> Cardiolipin + Glycerol (R07390, EC 2.7.8.-). Catalysed by cardiolipin synthase A/B: clsA_1 (T23_09730), clsA_2 (T23_09900), T23_17670, cls (T23_18790).
* D-Glucose 6-phosphate <=> D-Glucose. ATP + D-Glucose <=> ADP + D-Glucose 6-phosphate (R00299, EC 2.7.1.2). Catalysed by glucokinase: glcK.
* D-Glucose 6-phosphate <=> D-Fructose 6-phosphate (R00771, EC 5.3.1.9). Catalysed by glucose-6-phosphate isomerase: pgi.
* Lactosylceramide <=> Glucosylceramide. Lactosylceramide + H2O <=> Glucosylceramide + D-Galactose (R03355, EC 3.2.1.23). Catalysed by beta-galactosidase: lacZ.
* Cys-Gly <=> Glycine + L-Cysteine. Cys-Gly + H2O <=> L-Cysteine + Glycine (R00899, EC 3.4.11.1, 3.4.13.-). Catalysed by leucyl aminopeptidase: pepA (T23_20690); dipeptidase D: pepD (T23_11950).
* R-S-Cysteinylglycine <=> S-Substituted L-cysteine. R-S-Cysteinylglycine + H2O <=> S-Substituted L-cysteine + Glycine (R04951, EC 3.4.11.1, 3.4.13.-). Catalysed by leucyl aminopeptidase: pepA; dipeptidase D: pepD.
* Nitroalkane <=> Nitrite. Ethylnitronate + Oxygen + Reduced FMN <=> Acetaldehyde + Nitrite + FMN + H2O (R00025, EC 1.13.12.16). Catalysed by nitronate monooxygenase: T23_01860.
* 4-Hydroxy-2-oxoglutarate <=> Glyoxylate. 4-Hydroxy-2-oxoglutarate <=> Pyruvate + Glyoxylate (R00470, EC 4.1.3.42). Catalysed by 2-dehydro-3-deoxyphosphogluconate aldolase / (4S)-4-hydroxy-2-oxoglutarate aldolase: eda-1.
* L-Asparagine <=> L-Aspartate. L-Asparagine + H2O <=> L-Aspartate + Ammonia (R00485, EC 3.5.1.1). Catalysed by L-asparaginase: ansA (T23_10840).
* L-Asparagine <=> L-Aspartate. ATP + L-Aspartate + L-Glutamine + H2O <=> AMP + Diphosphate + L-Asparagine + L-Glutamate (R00578, EC 6.3.5.4). Catalysed by asparagine synthase (glutamine-hydrolysing): asnO (T23_15920).
* ITP <=> IDP. ITP + H2O <=> IDP + Orthophosphate (R00719, EC 3.6.1.73). Catalysed by inosine/xanthosine triphosphatase: T23_07400.
* ITP <=> IMP. ITP + H2O <=> IMP + Diphosphate (R00720, EC 3.6.1.66). Catalysed by XTP/dITP diphosphohydrolase: T23_06670.
* Ethanol <=> Acetaldehyde. Ethanol + NAD+ <=> Acetaldehyde + NADH + H+ (R00754, EC 1.1.1.1). Catalysed by acetaldehyde dehydrogenase / alcohol dehydrogenase: adhE1, adhE.
* ADP-ribose <=> D-Ribose 5-phosphate. ADP-ribose + H2O <=> AMP + D-Ribose 5-phosphate (R01054, EC 3.6.1.13, 3.6.1.-). Catalysed by ADP-ribose diphosphatase: nudF (T23_09100).
* Butanal <=> Butanoyl-CoA. Butanal + CoA + NAD+ <=> Butanoyl-CoA + NADH + H+ (R01172, EC 1.2.1.10). Catalysed by acetaldehyde dehydrogenase / alcohol dehydrogenase: adhE1, adhE.
* Deoxycytidine <=> dCMP. dCMP + H2O <=> Deoxycytidine + Orthophosphate (R01664, EC 3.1.3.5). Catalysed by 5'-nucleotidase: T23_15140; 5'/3'-nucleotidase: surE.
* (R)-S-Lactoylglutathione <=> (R)-Lactate. (R)-S-Lactoylglutathione + H2O <=> Glutathione + (R)-Lactate (R01736, EC 3.1.2.6). Catalysed by hydroxyacylglutathione hydrolase: T23_07710.
* (S)-Lactaldehyde <=> Methylglyoxal. (S)-Lactaldehyde + NADP+ <=> Methylglyoxal + NADPH + H+ (R02260, EC 1.1.1.283). Catalysed by methylglyoxal/glyoxal reductase: T23_03870.
* Nicotinamide-beta-riboside <=> Nicotinamide. Nicotinamide-beta-riboside + Orthophosphate <=> Nicotinamide + alpha-D-Ribose 1-phosphate (R02294, EC 2.4.2.1). Catalysed by purine-nucleoside phosphorylase: deoD.
* Nicotinamide-beta-riboside <=> Nicotinamide D-ribonucleotide. Nicotinamide D-ribonucleotide + H2O <=> Nicotinamide-beta-riboside + Orthophosphate (R02323, EC 3.1.3.5). Catalysed by 5'-nucleotidase: T23_15140; 5'/3'-nucleotidase: surE.
* Deoxycytidine <=> Deoxyuridine. Deoxycytidine + H2O <=> Deoxyuridine + Ammonia (R02485, EC 3.5.4.5). Catalysed by cytidine deaminase: cdd, T23_08030.
* Deoxyuridine <=> dUMP. ATP + Deoxyuridine <=> ADP + dUMP (R02099, EC 2.7.1.21). Catalysed by thymidine kinase: tdk.
* Deoxyuridine <=> dUMP. dUMP + H2O <=> Deoxyuridine + Orthophosphate (R02102, EC 3.1.3.5). Catalysed by 5'-nucleotidase: T23_15140; 5'/3'-nucleotidase: surE.
* Deoxyuridine <=> Uracil. Deoxyuridine + Orthophosphate <=> Uracil + 2-Deoxy-D-ribose 1-phosphate (R02484, EC 2.4.2.2, 2.4.2.1). Catalysed by pyrimidine-nucleoside phosphorylase: pyn; purine-nucleoside phosphorylase: deoD.
* beta-D-Fructose 6-phosphate <=> alpha-D-Glucose 6-phosphate. alpha-D-Glucose 6-phosphate <=> beta-D-Fructose 6-phosphate (R02740, EC 5.3.1.9). Catalysed by glucose-6-phosphate isomerase: pgi.
* 2-Deoxy-D-ribose 1-phosphate <=> 2-Deoxy-D-ribose 5-phosphate (R02749, EC 5.4.2.7). Catalysed by phosphopentomutase: deoB.
* 2-Deoxy-D-ribose 5-phosphate <=> D-Glyceraldehyde 3-phosphate. 2-Deoxy-D-ribose 5-phosphate <=> D-Glyceraldehyde 3-phosphate + Acetaldehyde (R01066, EC 4.1.2.4). Catalysed by deoxyribose-phosphate aldolase: deoC (T23_14680).
* 3-Oxoacyl-[acyl-carrier protein] <=> (3R)-3-Hydroxyacyl-[acyl-carrier protein]. (3R)-3-Hydroxyacyl-[acyl-carrier protein] + NADP+ <=> 3-Oxoacyl-[acyl-carrier protein] + NADPH + H+ (R02767, EC 1.1.1.100). Catalysed by 3-oxoacyl-[acyl-carrier protein] reductase: T23_01940.
* (3R)-3-Hydroxyacyl-[acyl-carrier protein] <=> trans-2,3-Dehydroacyl-[acyl-carrier protein]. (3R)-3-Hydroxyacyl-[acyl-carrier protein] <=> trans-2,3-Dehydroacyl-[acyl-carrier protein] + H2O (R10208, EC 4.2.1.59). Catalysed by 3-hydroxyacyl-[acyl-carrier-protein] dehydratase: fabZ.
* UDP-N-acetylmuramoyl-L-alanine <=> UDP-N-acetylmuramoyl-L-alanyl-D-glutamate. ATP + UDP-N-acetylmuramoyl-L-alanine + D-Glutamate <=> ADP + Orthophosphate + UDP-N-acetylmuramoyl-L-alanyl-D-glutamate (R02783, EC 6.3.2.9). Catalysed by UDP-N-acetylmuramoylalanine--D-glutamate ligase: murD (T23_12480).
* UDP-N-acetylmuramoyl-L-alanyl-gamma-D-glutamyl-L-lysine <=> UDPMurNAc(oyl-L-Ala-D-gamma-Glu-L-Lys-D-Ala-D-Ala). ATP + UDP-N-acetylmuramoyl-L-alanyl-gamma-D-glutamyl-L-lysine + D-Alanyl-D-alanine <=> ADP + Orthophosphate + UDPMurNAc(oyl-L-Ala-D-gamma-Glu-L-Lys-D-Ala-D-Ala) (R04573, EC 6.3.2.10). Catalysed by UDP-N-acetylmuramoyl-tripeptide--D-alanyl-D-alanine ligase: T23_01110.
* UDPMurNAc(oyl-L-Ala-D-gamma-Glu-L-Lys-D-Ala-D-Ala) <=> MurAc(oyl-L-Ala-D-gamma-Glu-L-Lys-D-Ala-D-Ala)-diphospho-undecaprenol. UDPMurNAc(oyl-L-Ala-D-gamma-Glu-L-Lys-D-Ala-D-Ala) + di-trans,poly-cis-Undecaprenyl phosphate <=> UMP + MurAc(oyl-L-Ala-D-gamma-Glu-L-Lys-D-Ala-D-Ala)-diphospho-undecaprenol (R05629, EC 2.7.8.13). Catalysed by phospho-N-acetylmuramoyl-pentapeptide-transferase: mraY.
* MurAc(oyl-L-Ala-D-gamma-Glu-L-Lys-D-Ala-D-Ala)-diphospho-undecaprenol <=> Undecaprenyl-diphospho-N-acetylmuramoyl-(N-acetylglucosamine)-L-alanyl-gamma-D-glutamyl-L-lysyl-D-alanyl-D-alanine. MurAc(oyl-L-Ala-D-gamma-Glu-L-Lys-D-Ala-D-Ala)-diphospho-undecaprenol + UDP-N-acetyl-alpha-D-glucosamine <=> Undecaprenyl-diphospho-N-acetylmuramoyl-(N-acetylglucosamine)-L-alanyl-gamma-D-glutamyl-L-lysyl-D-alanyl-D-alanine + UDP (R05662, EC 2.4.1.227). Catalysed by UDP-N-acetylglucosamine--N-acetylmuramyl-(pentapeptide) pyrophosphoryl-undecaprenol N-acetylglucosamine transferase: murG.
* Undecaprenyl-diphospho-N-acetylmuramoyl-(N-acetylglucosamine)-L-alanyl-D-isoglutaminyl-L-lysyl-D-alanyl-D-alanine <=> Undecaprenyl-diphospho-N-acetylmuramoyl-(N-acetylglucosamine)-L-alanyl-D-isoglutaminyl-L-lysyl-(glycyl)-D-alanyl-D-alanine. Glycyl-tRNA(Gly) + Undecaprenyl-diphospho-N-acetylmuramoyl-(N-acetylglucosamine)-L-alanyl-D-isoglutaminyl-L-lysyl-D-alanyl-D-alanine <=> tRNA(Gly) + Undecaprenyl-diphospho-N-acetylmuramoyl-(N-acetylglucosamine)-L-alanyl-D-isoglutaminyl-L-lysyl-(glycyl)-D-alanyl-D-alanine (R08776, EC 2.3.2.16). Catalysed by peptidoglycan pentaglycine glycine transferase (the first glycine): fmhB (T23_12140).
* XTP <=> Xanthosine 5'-phosphate. XTP + H2O <=> Xanthosine 5'-phosphate + Diphosphate (R02720, EC 3.6.1.66). Catalysed by XTP/dITP diphosphohydrolase: T23_06670.
* Pantetheine <=> Pantetheine 4'-phosphate. ATP + Pantetheine <=> ADP + Pantetheine 4'-phosphate (R02971, EC 2.7.1.33). Catalysed by type III pantothenate kinase: coaX.
* 3-Mercaptolactate <=> Mercaptopyruvate. 3-Mercaptolactate + NAD+ <=> Mercaptopyruvate + NADH + H+ (R03104, EC 1.1.1.27). Catalysed by L-lactate dehydrogenase: ldh2_1, ldh2_2.
* UDP-N-acetylmuramoyl-L-alanine <=> UDP-N-acetylmuramate. ATP + UDP-N-acetylmuramate + L-Alanine <=> ADP + Orthophosphate + UDP-N-acetylmuramoyl-L-alanine (R03193, EC 6.3.2.8). Catalysed by UDP-N-acetylmuramate--alanine ligase: murC (T23_07440).
* 2',3'-Cyclic AMP <=> 3'-AMP. 2',3'-Cyclic AMP + H2O <=> 3'-AMP (R03537, EC 3.1.4.16). Catalysed by 2',3'-cyclic-nucleotide 2'-phosphodiesterase / 3'-nucleotidase: cpdC (T23_09440); 2',3'-cyclic-nucleotide 2'-phosphodiesterase: ymdB (T23_06070).
* 3'-AMP <=> Adenosine. 3'-AMP + H2O <=> Adenosine + Orthophosphate (R01562, EC 3.1.3.6). Catalysed by 2',3'-cyclic-nucleotide 2'-phosphodiesterase / 3'-nucleotidase: cpdC; 5'/3'-nucleotidase: surE.
* 2',3'-Cyclic UMP <=> 3'-UMP. 2',3'-Cyclic UMP + H2O <=> 3'-UMP (R03538, EC 3.1.4.16). Catalysed by 2',3'-cyclic-nucleotide 2'-phosphodiesterase / 3'-nucleotidase: cpdC; 2',3'-cyclic-nucleotide 2'-phosphodiesterase: ymdB.
* 3'-UMP <=> Uridine. 3'-UMP + H2O <=> Uridine + Orthophosphate (R01877, EC 3.1.3.6). Catalysed by 2',3'-cyclic-nucleotide 2'-phosphodiesterase / 3'-nucleotidase: cpdC; 5'/3'-nucleotidase: surE.
* Carbamate <=> Carbamoyl phosphate. ATP + Carbamate <=> ADP + Carbamoyl phosphate (R01395, EC 6.3.5.5). Catalysed by carbamoyl-phosphate synthase large subunit: carB; carbamoyl-phosphate synthase small subunit: pyrAA.
* D-Allose 6-phosphate <=> D-Allulose 6-phosphate (R09030, EC 5.3.1.6). Catalysed by ribose 5-phosphate isomerase B: ywlF.
* L-Selenocysteine <=> L-Alanine + Hydrogen selenide. L-Selenocysteine + Reduced acceptor <=> Hydrogen selenide + L-Alanine + Acceptor (R03599, EC 4.4.1.16). Catalysed by cysteine desulfurase / selenocysteine lyase: sufS (T23_04930).
* Glutaminyl-tRNA <=> L-Glutamine. ATP + L-Glutamine + tRNA(Gln) <=> AMP + Diphosphate + Glutaminyl-tRNA (R03652, EC 6.1.1.18). Catalysed by glutaminyl-tRNA synthetase: glnS (T23_02320).
* L-Glutamyl-tRNA(Gln) <=> L-Glutamate. ATP + L-Glutamate + tRNA(Gln) <=> AMP + Diphosphate + L-Glutamyl-tRNA(Gln) (R03651, EC 6.1.1.24). Catalysed by nondiscriminating glutamyl-tRNA synthetase: gltX.
* 2',3'-Cyclic CMP <=> 3'-CMP. 2',3'-Cyclic CMP + H2O <=> 3'-CMP (R03929, EC 3.1.4.16). Catalysed by 2',3'-cyclic-nucleotide 2'-phosphodiesterase / 3'-nucleotidase: cpdC; 2',3'-cyclic-nucleotide 2'-phosphodiesterase: ymdB.
* 3'-CMP <=> Cytidine. 3'-CMP + H2O <=> Cytidine + Orthophosphate (R02370, EC 3.1.3.6). Catalysed by 2',3'-cyclic-nucleotide 2'-phosphodiesterase / 3'-nucleotidase: cpdC; 5'/3'-nucleotidase: surE.
* alpha-D-Galactosyl-(1->4)-beta-D-galactosyl-(1->4)-beta-D-glucosyl-(1<->1)-ceramide <=> Lactosylceramide. alpha-D-Galactosyl-(1->4)-beta-D-galactosyl-(1->4)-beta-D-glucosyl-(1<->1)-ceramide + H2O <=> D-Galactose + Lactosylceramide (R03618, EC 3.2.1.22). Catalysed by alpha-galactosidase: galA_1, galA_2.
* L-Selenomethionine <=> Selenomethionyl-tRNA(Met). ATP + L-Selenomethionine + tRNA(Met) <=> AMP + Diphosphate + Selenomethionyl-tRNA(Met) (R04773, EC 6.1.1.10). Catalysed by methionyl-tRNA synthetase: metG (T23_18740).
* 2',3'-Cyclic GMP <=> Guanosine 3'-phosphate. 2',3'-Cyclic GMP + H2O <=> Guanosine 3'-phosphate (R05135, EC 3.1.4.16). Catalysed by 2',3'-cyclic-nucleotide 2'-phosphodiesterase / 3'-nucleotidase: cpdC; 2',3'-cyclic-nucleotide 2'-phosphodiesterase: ymdB.
* Guanosine 3'-phosphate <=> Guanosine. Guanosine 3'-phosphate + H2O <=> Guanosine + Orthophosphate (R02148, EC 3.1.3.6). Catalysed by 2',3'-cyclic-nucleotide 2'-phosphodiesterase / 3'-nucleotidase: cpdC; 5'/3'-nucleotidase: surE.
* trans-3-Chloroallyl aldehyde <=> trans-3-Chloro-2-propene-1-ol. trans-3-Chloro-2-propene-1-ol + NAD+ <=> trans-3-Chloroallyl aldehyde + NADH + H+ (R05233, EC 1.1.1.1). Catalysed by acetaldehyde dehydrogenase / alcohol dehydrogenase: adhE1, adhE.
* cis-3-Chloroallyl aldehyde <=> cis-3-Chloro-2-propene-1-ol. cis-3-Chloro-2-propene-1-ol + NAD+ <=> cis-3-Chloroallyl aldehyde + NADH + H+ (R05234, EC 1.1.1.1). Catalysed by acetaldehyde dehydrogenase / alcohol dehydrogenase: adhE1, adhE.
* L-Allothreonine <=> Glycine. L-Allothreonine <=> Glycine + Acetaldehyde (R06171, EC 4.1.2.48). Catalysed by threonine aldolase: T23_08310.
* Linamarin <=> Acetone cyanohydrin. Linamarin + H2O <=> Acetone cyanohydrin + beta-D-Glucose (R10040, EC 3.2.1.21). Catalysed by beta-glucosidase: T23_01610.
* Maltose 6'-phosphate <=> Maltose. Maltose 6'-phosphate + H2O <=> Maltose + Orthophosphate (R10486, EC 3.1.3.90). Catalysed by maltose 6'-phosphate phosphatase: T23_09230.
* (S)-2-Aminobutanoate <=> gamma-L-Glutamyl-L-2-aminobutyrate. ATP + L-Glutamate + (S)-2-Aminobutanoate <=> ADP + Orthophosphate + gamma-L-Glutamyl-L-2-aminobutyrate (R10993, EC 6.3.2.2). Catalysed by glutamate---cysteine ligase: T23_08760.
* Isomaltose <=> D-Glucose. Isomaltose + H2O <=> alpha-D-Glucose + D-Glucose (R01718, EC 3.2.1.10). Catalysed by oligo-1,6-glucosidase: T23_09270.
* Acyl-[acyl-carrier protein] <=> Acyl phosphate. Acyl-[acyl-carrier protein] + Orthophosphate <=> Acyl phosphate + Acyl-carrier protein (R12240, EC 2.3.1.274). Catalysed by phosphate acyltransferase: plsX (T23_13910).
* Daidzin <=> Daidzein. Daidzin + H2O <=> Daidzein + beta-D-Glucose (R13051, EC 3.2.1.21). Catalysed by beta-glucosidase: T23_01610.
* Acyl-[acyl-carrier protein] + Malonyl-[acyl-carrier protein] <=> 3-Oxoacyl-[acyl-carrier protein] + CO2 + Acyl-carrier protein (R02768, EC 2.3.1.179). Catalysed by 3-oxoacyl-[acyl-carrier-protein] synthase II: fabF.

Other genes on the map
* atpA_2 (T23_18500): F-type H+-transporting ATPase subunit a [K02108]
* atpF (T23_18480): F-type H+-transporting ATPase subunit b [K02109]
* atpE (T23_18490): F-type H+-transporting ATPase subunit c [K02110]
* atpA_1 (T23_18460): F-type H+/Na+-transporting ATPase subunit alpha [K02111; EC 7.1.2.2, 7.2.2.1]
* atpD (T23_18440): F-type H+/Na+-transporting ATPase subunit beta [K02112; EC 7.1.2.2, 7.2.2.1]
* atpH (T23_18470): F-type H+-transporting ATPase subunit delta [K02113]
* atpC (T23_18430): F-type H+-transporting ATPase subunit epsilon [K02114]
* atpG (T23_18450): F-type H+-transporting ATPase subunit gamma [K02115]
* T23_15800: NADH:quinone reductase (non-electrogenic) [K03885; EC 1.6.5.9]
* T23_05980: penicillin-binding protein 1A [K05366; EC 2.4.99.28, 3.4.16.4]
* spoVD (T23_12510): stage V sporulation protein D (sporulation-specific penicillin-binding protein) [K08384]
* pbpB (T23_12530): penicillin-binding protein 2B [K08724]
* T23_18710: penicillin-binding protein 2D [K21464; EC 2.4.99.28, 3.4.16.4]
* yqgF (T23_07670): penicillin-binding protein A [K21465]
* aldH (T23_13300): 4,4'-diapolycopenoate synthase / 4,4'-diaponeurosporenal dehydrogenase [K25072; EC 1.2.99.10, 1.2.99.-]

Modules complete in this genome
* Cysteine biosynthesis, serine => cysteine (M00021)
* De novo purine biosynthesis, PRPP + glutamine => IMP (M00048)
* C1-unit interconversion, prokaryotes (M00140)
* Glycolysis, core module involving three-carbon compounds (M00002)
* PRPP biosynthesis, ribose-5P => PRPP (M00005)
* Glycolysis (Embden-Meyerhof pathway), glucose => pyruvate (M00001)
* Coenzyme A biosynthesis, pantothenate => CoA (M00120)
* UDP-Glc biosynthesis, Glc => UDP-Glc (M00549)
* Galactose degradation, Leloir pathway, galactose => alpha-D-glucose-1P (M00632)
* UDP-Gal biosynthesis, Gal => UDP-Gal (M00554)
* F-type ATPase, prokaryotes and chloroplasts (M00157)
* Phosphate acetyltransferase-acetate kinase pathway, acetyl-CoA => acetate (M00579)
* Fatty acid biosynthesis, elongation (M00083)
* Pyruvate oxidation, pyruvate => acetyl-CoA (M00307)
* Glycogen biosynthesis, glucose-1P => glycogen/starch (M00854)
* UDP-GlcNAc biosynthesis, prokaryotes, Fru-6P => UDP-GlcNAc (M00909)
* UDP-MurNAc biosynthesis, Fru-6P => UDP-MurNAc (M00995)
* PreQ1 biosynthesis, GTP => 7-Aminomethyl-7-deazaguanine (M00988)
* Sulfur reduction, sulfur => sulfide (M00986)
